B_fragilis_NCTC9343 (cumbof/muODE): L-phenylalanine degradation VI (Stickland reaction)
Organism: an organism or community that the file does not name
18 reactions and 4 genes.

reaction | equation | compartment | EC | gene rule | PMID
rxn00997_c0: Phenyllactate:NAD+ oxidoreductase | NAD + PLCT <-> H+ + NADH + Phenylpyruvate | cytosol | 1.1.1.110 | NC_003228_3_1307 | -
rxn00493_c0: L-Phenylalanine:2-oxoglutarate aminotransferase | 2-Oxoglutarate + L-Phenylalanine <-> L-Glutamate + Phenylpyruvate | cytosol | 2.6.1.1, 2.6.1.57, 2.6.1.27 | NC_003228_3_1364 or NC_003228_3_3791 or NC_003228_3_518 | -
rxn00260_c0: L-Aspartate:2-oxoglutarate aminotransferase | 2-Oxoglutarate + L-Aspartate <-> Oxaloacetate + L-Glutamate | cytosol | 2.6.1.1, 2.6.1.57, 2.6.1.27 | NC_003228_3_1364 or NC_003228_3_3791 or NC_003228_3_518 | -
rxn00483_c0: L-Tryptophan:2-oxoglutarate aminotransferase | 2-Oxoglutarate + L-Tryptophan <-> L-Glutamate + Indolepyruvate | cytosol | 2.6.1.1, 2.6.1.57, 2.6.1.27 | NC_003228_3_1364 or NC_003228_3_3791 or NC_003228_3_518 | -
rxn00527_c0: L-Tyrosine:2-oxoglutarate aminotransferase | 2-Oxoglutarate + L-Tyrosine <-> L-Glutamate + p-hydroxyphenylpyruvate | cytosol | 2.6.1.1, 2.6.1.57, 2.6.1.27 | NC_003228_3_1364 or NC_003228_3_3791 or NC_003228_3_518 | -
rxn00647_c0: L-Cysteine:2-oxoglutarate aminotransferase | 2-Oxoglutarate + L-Cysteine <-> L-Glutamate + Mercaptopyruvate | cytosol | 2.6.1.1, 2.6.1.57, 2.6.1.27 | NC_003228_3_1364 or NC_003228_3_3791 or NC_003228_3_518 | -
rxn01757_c0: L-Cysteate:2-oxoglutarate aminotransferase | 2-Oxoglutarate + L-Cysteate <-> L-Glutamate + 3-Sulfopyruvate | cytosol | 2.6.1.1, 2.6.1.57, 2.6.1.27 | NC_003228_3_1364 or NC_003228_3_3791 or NC_003228_3_518 | -
rxn01906_c0: 3-Sulfino-L-alanine:2-oxoglutarate aminotransferase | 2-Oxoglutarate + 3-Sulfinoalanine <-> L-Glutamate + 3-Sulfinopyruvate | cytosol | 2.6.1.1, 2.6.1.57, 2.6.1.27 | NC_003228_3_1364 or NC_003228_3_3791 or NC_003228_3_518 | -
rxn01947_c0: 5-Hydroxy-L-tryptophan:2-oxoglutarate aminotransferase | 2-Oxoglutarate + 5-Hydroxy-L-tryptophan <-> L-Glutamate + 5-Hydroxyindolepyruvate | cytosol | 2.6.1.1, 2.6.1.57, 2.6.1.27 | NC_003228_3_1364 or NC_003228_3_3791 or NC_003228_3_518 | -
rxn05108_c0: 2-keto-4-methylthiobutyrate transamination | L-Glutamate + 4-methylthio 2-oxobutyrate <-> L-Methionine + 2-Oxoglutarate | cytosol | 2.6.1.1, 2.6.1.57, 2.6.1.27 | NC_003228_3_1364 or NC_003228_3_3791 or NC_003228_3_518 | -
rxn15507_c0: L-erythro-4-Hydroxyglutamate:2-oxoglutarate aminotransferase | 2-Oxoglutarate + (2S,4R)-2-amino-4-hydroxypentanedioate <-> L-Glutamate + (2R)-2-hydroxy-4-oxopentanedioate | cytosol | 2.6.1.1, 2.6.1.57, 2.6.1.27 | NC_003228_3_1364 or NC_003228_3_3791 or NC_003228_3_518 | -
rxn02392_c0: 4-hydroxyphenyllactate:NAD+ oxidoreductase | NAD + HPL <-> H+ + NADH + p-hydroxyphenylpyruvate | cytosol | 1.1.1.110 | NC_003228_3_1307 | -
rxn02393_c0: (R)-3-(4-hydroxyphenyl)lactate:NAD+ 2-oxidoreductase | NAD + (R)-3-(4-Hydroxyphenyl)lactate <-> H+ + NADH + p-hydroxyphenylpyruvate | cytosol | 1.1.1.110 | NC_003228_3_1307 | -
rxn02394_c0: 4-Hydroxyphenyllactate:NADP+ oxidoreductase | NADP + HPL <-> H+ + NADPH + p-hydroxyphenylpyruvate | cytosol | 1.1.1.110 | NC_003228_3_1307 | -
rxn02395_c0: (R)-3-(4-hydroxyphenyl)lactate:NADP+ 2-oxidoreductase | NADP + (R)-3-(4-Hydroxyphenyl)lactate <-> H+ + NADPH + p-hydroxyphenylpyruvate | cytosol | 1.1.1.110 | NC_003228_3_1307 | -
rxn01447_c0: Indolelactate:NAD+ oxidoreductase | NAD + Indolelactate <-> H+ + NADH + Indolepyruvate | cytosol | 1.1.1.110 | NC_003228_3_1307 | -
rxn01270_c0: L-arogenate:2-oxoglutarate aminotransferase | Oxaloacetate + Pretyrosine <-> L-Aspartate + Prephenate | cytosol | 2.6.1.1, 2.6.1.57, 2.6.1.27 | NC_003228_3_1364 or NC_003228_3_3791 or NC_003228_3_518 | -
rxn00998_c0: Phenyllactate:NADP+ oxidoreductase | NADP + PLCT <-> H+ + NADPH + Phenylpyruvate | cytosol | 1.1.1.110 | NC_003228_3_1307 | -

Genes: NC_003228_3_1364, NC_003228_3_3791, NC_003228_3_518, NC_003228_3_1307